Phenylalanine metabolism in Streptococcus parauberis KCTC 11537
Subsystem of AGORA2 Streptococcus parauberis KCTC 11537, a genome-scale metabolic model of Streptococcus parauberis KCTC 11537, version 2.01. It holds 9 reactions and 13 genes.

1. 3-dehydroquinate dehydratase, irreversible, EC 4.2.1.10
   3-Dehydroquinate -> 3-Dehydroshikimate + H2O  (cytosol)
   Genes: g.3766.peg.1639 or g.3766.peg.118

2. shikimate dehydrogenase, EC 1.1.1.25
   3-Dehydroshikimate + H+ + NADPH <-> NADP+ + Shikimate  (cytosol)
   Genes: g.3766.peg.436

3. shikimate kinase, EC 2.7.1.71
   ATP + Shikimate -> ADP + H+ + Shikimate 5-phosphate  (cytosol)
   Genes: 936154.3.1215_1.peg

4. 3-phosphoshikimate 1-carboxyvinyltransferase, EC 2.5.1.19
   Phosphoenolpyruvate + Shikimate 5-phosphate <-> 5-O-(1-Carboxyvinyl)-3-phosphoshikimate + phosphate  (cytosol)
   Genes: 936154.3.1216.peg

5. chorismate synthase, EC 4.2.3.5
   5-O-(1-Carboxyvinyl)-3-phosphoshikimate -> chorismate + phosphate  (cytosol)
   Genes: 936154.3.634_9.peg

6. chorismate mutase, EC 5.4.99.5
   chorismate -> Prephenate  (cytosol)
   Genes: 936154.3.530_10.peg

7. L-arogenate:2-oxoglutarate aminotransferase, EC 2.6.1.57
   L-Arogenate + Oxaloacetate <-> L-aspartate + Prephenate  (cytosol)
   Genes: 936154.3.25_18.peg or 936154.3.503_21.peg or 936154.3.598_21.peg

8. Phenylalanine Transaminase, EC 2.6.1.1, 2.6.1.42, 2.6.1.5, 2.6.1.57, 2.6.1.58, 2.6.1.9
   2-Oxoglutarate + L-phenylalanine <-> L-glutamate + keto-phenylpyruvate  (cytosol)
   Genes: 936154.3.25_18.peg or 936154.3.503_21.peg or 936154.3.598_21.peg

9. L-Phenylalanine Carboxy-Lyase, EC 4.1.1.28, 4.1.1.53
   H+ + L-phenylalanine -> CO2 + 2-phenylethanamine  (cytosol)
   Genes: g.3766.peg.1813 or g.3766.peg.1347 or g.3766.peg.1890